One subsystem of E. coli iJR904 (bioasp/meneco-pp), a genome-scale metabolic model of an organism or community that the file does not name: 7 reactions.
The model file names no subsystems; reactions are grouped by the subsystem or pathway that their identifiers have in BiGG, VMH, KEGG or MetaCyc, so a group may be only a fragment of its pathway.

1. Glycine C-acetyltransferase, EC 2.3.1.29, 2.3.1.37
   Acetyl-CoA + Glycine ⇌ L-2-Amino-3-oxobutanoate + Coenzyme A  (cytosol)

2. N-methyltryptophan oxidase, EC 1.5.3.2
   N-Methyltryptophan + H2O + O2 → trp-L + Hydrogen peroxide + Formaldehyde  (cytosol)

3. Phosphoserine phosphatase (L-serine), EC 3.1.3.3
   H2O + pser-L → ser-L + Phosphate  (cytosol)

4. L-serine dehydrogenase, EC 1.1.1.276
   Nicotinamide adenine dinucleotide phosphate + ser-L ⇌ H+ + Nicotinamide adenine dinucleotide phosphate - reduced + 2-Aminomalonate semialdehyde  (cytosol)

5. L-serine deaminase, EC 4.3.1.15, 4.3.1.17, 4.3.1.19
   ser-L → Pyruvate + Ammonium  (cytosol)

6. D-serine deaminase, EC 4.3.1.18
   ser-D → Pyruvate + Ammonium  (cytosol)

7. L-threonine dehydrogenase, EC 1.1.1.103
   Nicotinamide adenine dinucleotide + thr-L → L-2-Amino-3-oxobutanoate + H+ + Nicotinamide adenine dinucleotide - reduced  (cytosol)

Subsystem: Glycine and Serine Metabolism